Path2Models BMID000000140577: Pentose and glucuronate interconversions
Organism: Muricauda ruestringensis (strain DSM 13258 / LMG 19739 / B1)
13 reactions and 15 genes.
The model assigns no subsystems; reactions are grouped by the KEGG pathway of their KEGG reaction, so a group may be only a fragment of its pathway. Arrows are two-way because the pipeline did not curate directions.

1. D-Ribulose-5-phosphate 3-epimerase, EC 5.1.3.1
   D-xylulose 5-phosphate(2-) <-> D-ribulose 5-phosphate(2-)  (intracellular)
   Genes: Murru_2035 or MetaCyc_GI6V_2062_MONOMER

2. ATP:D-ribulose 5-phosphotransferase, EC 2.7.1.16, 2.7.1.47
   H(+) + D-ribulose 5-phosphate(2-) + ADP <-> ATP + D-Ribulose  (intracellular)
   Genes: Murru_0599

3. L-Arabinose aldose-ketose-isomerase, EC 5.3.1.4
   L-arabinopyranose <-> L-Ribulose  (intracellular)
   Genes: Murru_0597

4. ATP:L-ribulose 5-phosphotransferase, EC 2.7.1.16
   H(+) + ADP + L-ribulose 5-phosphate(2-) <-> L-Ribulose + ATP  (intracellular)
   Genes: Murru_0599

5. L-ribulose-5-phosphate 4-epimerase, EC 5.1.3.4
   D-xylulose 5-phosphate(2-) <-> L-ribulose 5-phosphate(2-)  (intracellular)
   Genes: Murru_0598 or MetaCyc_GI6V_603_MONOMER

6. ATP:D-xylulose 5-phosphotransferase, EC 2.7.1.17
   H(+) + D-xylulose 5-phosphate(2-) + ADP <-> ATP + D-Xylulose  (intracellular)
   Genes: Murru_1605

7. D-xylose aldose-ketose-isomerase, EC 5.3.1.5
   D-xylose <-> D-Xylulose  (intracellular)
   Genes: Murru_1606

8. UDP-glucose:NAD+ 6-oxidoreductase, EC 1.1.1.22
   H2O + UDP-D-glucose(2-) + 2 NAD(+) <-> 3 H(+) + 2 NADH(2-) + UDP-alpha-D-glucuronate(3-)  (intracellular)
   Genes: Murru_2325 or MetaCyc_GI6V_2364_MONOMER

9. D-glucuronate aldose-ketose-isomerase, EC 5.3.1.12
   D-glucopyranuronate <-> D-fructuronate  (intracellular)
   Genes: Murru_2759

10. D-mannonate hydro-lyase, EC 4.2.1.8
   H2O + 2-dehydro-3-deoxy-D-gluconate <-> D-mannonate  (intracellular)
   Genes: Murru_2758 or MetaCyc_GI6V_2800_MONOMER

11. D-Galacturonate aldose-ketose-isomerase, EC 5.3.1.12
   D-Tagaturonate <-> alpha-D-galacturonate  (intracellular)
   Genes: Murru_2759

12. 2,5-dioxopentanoate:NADP+ 5-oxidoreductase, EC 1.2.1.-, 1.2.1.26, 1.2.1.3
   H2O + NADP(+) + 2,5-dioxopentanoate <-> 2 H(+) + 2-oxoglutarate + NADPH  (intracellular)
   Genes: Murru_1167 or Murru_3186

13. D-altronate hydro-lyase (2-dehydro-3-deoxy-D-gluconate-forming), EC 4.2.1.7
   H2O + 2-dehydro-3-deoxy-D-gluconate <-> D-altronate  (intracellular)

Genes: Murru_2035, MetaCyc_GI6V_2062_MONOMER, Murru_0597, Murru_0599, Murru_0598, MetaCyc_GI6V_603_MONOMER, Murru_1605, Murru_1606, Murru_2325, MetaCyc_GI6V_2364_MONOMER, Murru_2759, Murru_2758, MetaCyc_GI6V_2800_MONOMER, Murru_1167, Murru_3186